One subsystem of AGORA2 Klebsiella oxytoca 10 5243, a genome-scale metabolic model of Klebsiella oxytoca 10 5243, version 2.01: 12 reactions and 15 genes.
Reactions are grouped by the subsystem they have in other AGORA2 strains.

- Muconolactone <-> 5-Oxo-4,5-dihydrofuran-2-acetate in the cytoplasm. 2-Oxo-2,5-dihydrofuran-5-acetate delta3-delat2-isomerase (EC 5.3.3.4), encoded by HMPREF9687_RS19770.
- 5-Oxo-4,5-dihydrofuran-2-acetate + H2O -> 3-Oxoadipate + H+ in the cytoplasm. 3-oxoadipate enol-lactone hydrolase (EC 3.1.1.24), encoded by HMPREF9687_RS18060.
- 2-Hydroxymuconate <-> 4-Oxalocrotonate in the cytoplasm. 4-oxalocrotonate tautomerase (EC 5.3.2.6), encoded by HMPREF9687_RS15200.
- Protocatechuate + O2 -> 3-Carboxy-cis,cis-muconate + 2 H+ in the cytoplasm. protocatechuate 3,4-dioxygenase (EC 1.13.11.3), encoded by HMPREF9687_RS20155 or HMPREF9687_RS20150.
- 2-Carboxy-2,5-dihydro-5-oxofuran-2-acetate <-> 3-Carboxy-cis,cis-muconate + H+ in the cytoplasm. 2-Carboxy-2,5-dihydro-5-oxofuran-2-acetate lyase (decyclizing) (EC 5.5.1.2), encoded by HMPREF9687_RS18055.
- CoA + 3-Oxoadipyl-CoA -> Acetyl-CoA + Succinyl-CoA in the cytoplasm. 3-oxoadipyl-CoA thiolase (EC 2.3.1.174), no gene assigned.
- benzoate + H+ + NADH + O2 -> cis-1,2-dihydroxycyclohexa-3,5-diene-1-carboxylate + NAD+ in the cytoplasm. benzoate 1,2-dioxygenase (EC 1.14.12.10), encoded by HMPREF9687_RS19755 or HMPREF9687_RS19760.
- cis-1,2-dihydroxycyclohexa-3,5-diene-1-carboxylate + NAD+ -> Catechol + CO2 + H+ + NADH in the cytoplasm. 1,2-dihydrodihydroxybenzoate dehydrogenase (EC 1.3.1.25), encoded by HMPREF9687_RS19745.
- Catechol + O2 -> cis,cis-Muconate + H+ in the cytoplasm. catechol 1,2-dioxygenase (EC 1.13.11.1), encoded by HMPREF9687_RS19765.
- cis,cis-Muconate + H+ <-> mucolactone in the cytoplasm. muconate cycloisomerase (EC 5.5.1.1), encoded by HMPREF9687_RS19775.
- benzoate + H+ + NADPH + O2 -> cis-1,2-dihydroxycyclohexa-3,5-diene-1-carboxylate + NADP+ in the cytoplasm. Benzoate 1,2-dioxygenase, NADP (EC 1.14.12.10), encoded by HMPREF9687_RS19755 or HMPREF9687_RS19760.
- 2-Carboxy-2,5-dihydro-5-oxofuran-2-acetate + H+ -> 5-Oxo-4,5-dihydrofuran-2-acetate + CO2 in the cytoplasm. 4-carboxymuconolactone decarboxylase (EC 4.1.1.44), encoded by HMPREF9687_RS15465 or HMPREF9687_RS05225 or HMPREF9687_RS19030 or HMPREF9687_RS18065.

Genes: HMPREF9687_RS19770, HMPREF9687_RS15200, HMPREF9687_RS20155, HMPREF9687_RS20150, HMPREF9687_RS19755, HMPREF9687_RS19760, HMPREF9687_RS19745, HMPREF9687_RS19765, HMPREF9687_RS15465, HMPREF9687_RS05225, HMPREF9687_RS19030, HMPREF9687_RS18065, HMPREF9687_RS19775, HMPREF9687_RS18060, HMPREF9687_RS18055

Subsystem: Benzoate degradation